filtered-Reactions.tbl (DriesClose/Validation-PaRMMoSaHN): photorespiration
Organism: an organism or community that the file does not name
6 reactions and 6 genes.

1. Glycolate:NAD+ oxidoreductase, EC 1.1.1.29
   NAD + Glycolate => H+ + Glyoxalate + NADH  (cytosol)
   Genes: OCPOBL_13280 or OCPOBL_20335 or OCPOBL_23775

2. D-Glycerate:NAD+ 2-oxidoreductase, EC 1.1.1.29
   NAD + Glycerate <=> H+ + NADH + Hydroxypyruvate  (cytosol)
   Genes: OCPOBL_13280 or OCPOBL_20335 or OCPOBL_23775

3. ATP:(R)-glycerate 3-phosphotransferase, EC 2.7.1.31
   ATP + Glycerate => H+ + ADP + 3-Phosphoglycerate  (cytosol)
   Genes: OCPOBL_26865

4. ATP:(R)-glycerate 2-phosphotransferase, EC 2.7.1.31
   ATP + Glycerate => H+ + ADP + 2-Phospho-D-glycerate  (cytosol)
   Genes: OCPOBL_26865

5. 5,10-Methylenetetrahydrofolate:glycine hydroxymethyltransferase, EC 2.1.2.1
   H2O + Glycine + 5-10-Methylenetetrahydrofolate <=> L-Serine + Tetrahydrofolate  (cytosol)
   Genes: OCPOBL_23760 or OCPOBL_26930

6. 5,10-methylenetetrahydromethanopterin:glycine hydroxymethyltransferase, EC 2.1.2.1
   L-Serine + H4MPT => H2O + Glycine + 5,10-Methylenetetrahydromethanopterin  (cytosol)
   Genes: OCPOBL_23760 or OCPOBL_26930 Closed in the default model.

Genes: OCPOBL_13280, OCPOBL_20335, OCPOBL_23775, OCPOBL_23760, OCPOBL_26930, OCPOBL_26865